Primary bile acid biosynthesis in Mycobacterium triviale
Subsystem of 1798.4 (emmamglass/ProbioticsAndWomensHealth), a genome-scale metabolic model of Mycobacterium triviale. It holds 9 reactions and 5 genes.
The model file names no subsystems; reactions are grouped by the subsystem or pathway that their identifiers have in BiGG, VMH, KEGG or MetaCyc, so a group may be only a fragment of its pathway.
Identifiers like mkr:MKOR_40790 are KEGG genes, often of other species, which seem to stand in for this genome's matching genes.

- (25R)-3alpha,7alpha-Dihydroxy-5beta-cholestanoyl-CoA <=> (25S)-3alpha,7alpha-Dihydroxy-5beta-cholestanoyl-CoA in the cytosol. 3alpha,7alpha-dihydroxy-5beta-cholestanoyl-CoA 25-epimerase (EC 5.1.99.4), encoded by mkr:MKOR_40790 or mkr:MKOR_00150 or psuu:Psuf_000870.
- (25R)-3alpha,7alpha,12alpha-Trihydroxy-5beta-cholestan-26-oyl-CoA <=> (25S)-3alpha,7alpha,12alpha-Trihydroxy-5beta-cholestan-26-oyl-CoA in the cytosol. 3alpha,7alpha,12alpha-trihydroxy-5beta-cholestan-26-oyl-CoA25-epimerase (EC 5.1.99.4), encoded by mkr:MKOR_40790 or mkr:MKOR_00150 or psuu:Psuf_000870.
- Glycochenodeoxycholate + H2O <=> Chenodiol + Glycine in the cytosol. Glycochenodeoxycholate amidohydrolase (EC 3.5.1.24), encoded by maad:AZF01_05250.
- Glycocholate + H2O <=> Cholate + Glycine in the cytosol. Glycocholate amidohydrolase (EC 3.5.1.24), encoded by maad:AZF01_05250.
- Taurocholate + H2O <=> Taurine + Cholate in the cytosol. Taurocholate amidohydrolase (EC 3.5.1.24), encoded by maad:AZF01_05250.
- Taurochenodeoxycholate + H2O <=> Taurine + Chenodiol in the cytosol. chenodeoxycholoyltaurine amidohydrolase (EC 3.5.1.24, 3.5.1.74), encoded by maad:AZF01_05250.
- H2O + 3alpha,7alpha-Dihydroxy-5beta-cholest-24-enoyl-CoA <=> 3alpha,7alpha,24-Trihydroxy-5beta-cholestanoyl-CoA in the cytosol. 3Alpha,7Alpha,24-Trihydroxy-5Beta-Cholestanoyl-Coa Hydro-Lyase [3Alpha,7Alpha-Dihydroxy-5Beta-Cholest-24-Enoyl-Coa-Forming] (EC 4.2.1.107), encoded by pcay:FRD00_09620.
- (24R,25R)-3alpha,7alpha,12alpha,24-Tetrahydroxy-5beta-cholestan-26- oyl-CoA <=> H2O + 3alpha,7alpha,12alpha-Trihydroxy-5beta-cholest-24-enoyl-CoA in the cytosol. (24R,25R)-3alpha,7alpha,12alpha,24-tetrahydroxy-5beta-cholestanoyl-CoA hydro-lyase (EC 4.2.1.107), encoded by pcay:FRD00_09620.
- NAD + (24R,25R)-3alpha,7alpha,12alpha,24-Tetrahydroxy-5beta-cholestan-26- oyl-CoA <=> 3alpha,7alpha,12alpha-Trihydroxy-5beta-24-oxocholestanoyl-CoA + NADH + H+ in the cytosol. 3alpha,7alpha,12alpha,24-tetrahydroxy-5beta-cholestanoyl-CoA:NAD+ oxidoreductase (EC 1.1.1.35), encoded by pcay:FRD00_09620.